Path2Models BMID000000141172: Ethylbenzene degradation
Organism: Bacillus cereus (strain AH187)
1 reaction and 2 genes.
The model assigns no subsystems; reactions are grouped by the KEGG pathway of their KEGG reaction, so a group may be only a fragment of its pathway. Arrows are two-way because the pipeline did not curate directions.

1. R05506 (MNXR59866_i), EC 2.3.1.-, 2.3.1.16
   CoA + 3-oxo-3-phenylpropionyl-CoA <-> acetyl-CoA(4-) + benzoyl-CoA  (intracellular)
   Genes: BCAH187_A5155 or BCAH187_A1505

Genes: BCAH187_A5155, BCAH187_A1505